Exchange and demand reactions in an organism or community that the file does not name
Subsystem of HOT1A3_DRAM_genome_annotated_KO_2023_05_03_10_00_30_nogap_model_SEED_model (wosnat/HOT1A3-model), a genome-scale metabolic model of an organism or community that the file does not name. It holds 45 reactions.

Boundary reactions, extracellular_0, both ways: H2O; Mg; fe3; O2; Methanol; CO2; Enterobactin; Fe-enterochlin; Glycine; H+; L-Glutamate; Thiamin; L-Phenylalanine; S-Adenosyl-L-methionine; Putrescine; L-Cysteine; L-Tyrosine; L-Lysine; L-Arginine; Heme; L-Leucine; L-Threonine; L-Alanine; L-Histidine; L-Glutamine; L-Serine; Pyridoxal; L-Proline; BIOT; Riboflavin; Folate; Cbl; Spermidine; L-Valine; L-Methionine; L-Tryptophan; L-Isoleucine; L-Asparagine; PAN; Niacin; L-Aspartate; Acetate; D-Glucose.

Boundary reactions, cytosol_0, both ways: S-Adenosyl-4-methylthio-2-oxobutanoate; Biomass.